Vitamin B6 metabolism in Enterococcus faecium 7430166 3
Subsystem of AGORA2 Enterococcus faecium 7430166 3, a genome-scale metabolic model of Enterococcus faecium 7430166 3, version 2.01. It holds 4 reactions and 5 genes.

reaction | equation | compartment | EC | gene rule | PMID
E4PD: Erythrose 4-phosphate dehydrogenase | D-Erythrose 4-phosphate + H2O + NAD+ ⇌ 4-Phospho-D-erythronate + 2 H+ + NADH | cytosol | 1.2.1.72 | 1157424.3.1551.peg or 1157424.3.2015.peg | -
PERD: Erythronate 4-phosphate (4per) dehydrogenase | 4-Phospho-D-erythronate + NAD+ ⇌ H+ + NADH + 2-Oxo-3-hydroxy-4-phosphobutanoate | cytosol | 1.1.1.290 | 1157424.3.649_4.peg or 1157424.3.963_4.peg | -
PLPS: Pyridoxine biosynthesis glutamine amidotransferase | Glyceraldehyde 3-phosphate + L-glutamine + D-ribulose 5-phosphate(2-) → L-glutamate + 3 H2O + H+ + phosphate + Pyridoxal 5-phosphate | cytosol | 2.4.2.- | - | -
PYDXK: Pyridoxal Kinase | ATP + Pyridoxal → ADP + H+ + Pyridoxal 5-phosphate | cytosol | 2.7.1.35 | 1157424.3.1448_12.peg | -